Generated by homology with MetaCyc database (JunGeng/Microbiota-D3): methylaspartate cycle
Organism: Parabacteroides distasonis ATCC 8503
7 reactions and 11 genes.

reaction | equation | compartment | EC | gene rule | PMID
fumarase;fumarate hydratase;fumarase C;fumarase A;fumarase B | (S)-malate ⇌ fumarate + H2O | system | 4.2.1.2 | WP_005860810.1 or WP_009274949.1 | -
propionyl-CoA carboxylase;propionyl CoA carboxylase | ATP + hydrogencarbonate + propanoyl-CoA ⇌ ADP + (S)-methylmalonyl-CoA + H+ + phosphate | system | 6.4.1.3 | FQN59_RS13800 [WP_005855235.1] or FQN59_RS00880 [WP_005857693.1] or FQN59_RS14375 [WP_005861522.1] | -
methylmalonyl-CoA epimerase;DL-methylmalonyl-CoA racemase;methylmalonyl CoA epimerase | (R)-methylmalonyl-CoA ⇌ (S)-methylmalonyl-CoA | system | 5.1.99.1 | mce [WP_005861524.1] | -
methylmalonyl-CoA mutase | (R)-methylmalonyl-CoA ⇌ succinyl-CoA | system | 5.4.99.2 | WP_005854126.1 or WP_011966808.1 | -
malate dehydrogenase;malate dehydrogenase (NAD-linked);malate dehydrogenase (NAD) | (S)-malate + NAD+ ⇌ NADH + oxaloacetate + H+ | system | 1.1.1.37 | mdh [WP_005855409.1] | -
citrate synthase | acetyl-CoA + oxaloacetate + H2O → citrate + CoA + H+ | system | 2.3.3.16, 2.3.3.1 | WP_029257178.1 | -
citrate hydro-lyase;citrate dehydratase;citrate hydro-lyase (cis-aconitate-forming);aconitase;aconitate hydratase;Cytoplasmic aconitate hydratase | citrate ⇌ cis-aconitate + H2O | system | - | WP_011966311.1 | -